One subsystem of Lactobacillus_SEED_model (zimmmermann-kogadeeva-group/GEMsembler), a genome-scale metabolic model of an organism or community that the file does not name: 7 reactions and 7 genes.
The model file names no subsystems; reactions are grouped by the subsystem or pathway that their identifiers have in BiGG, VMH, KEGG or MetaCyc, so a group may be only a fragment of its pathway.

reaction | equation | compartment | EC | gene rule | PMID
rxn04723 | H2O + NAD + 3-Methylsalicylaldehyde <=> NADH + 2 H+ + 3-Methylsalicylate | cytosol_0 | 1.2.1.- | WP_011101363.1 or WP_011101830.1 | -
2 naphthylmethanol NAD plus oxidoreductase | NAD + (2-Naphthyl)methanol <=> NADH + H+ + 2-Naphthaldehyde | cytosol_0 | 1.1.1.1 | WP_003642147.1 or WP_011100965.1 or WP_003643605.1 or WP_011101497.1 or WP_003642307.1 | -
rxn04737 | H2O + NAD + 2-Naphthaldehyde <=> NADH + 2 H+ + 2-Naphthoic acid | cytosol_0 | 1.2.1.- | WP_011101830.1 or WP_011101363.1 | -
salicylaldehyde:NAD+ oxidoreductase | H2O + NAD + Salicylaldehyde <=> NADH + 2 H+ + SALC | cytosol_0 | 1.2.1.-, 1.2.1.65 | WP_011101830.1 or WP_011101363.1 | -
1 hydroxymethylnaphthalene NAD plus oxidoreductase | NAD + 1-Naphthalenemethanol <=> NADH + H+ + 1-Naphthaldehyde | cytosol_0 | 1.1.1.1 | WP_011101497.1 or WP_003642307.1 or WP_003642147.1 or WP_011100965.1 or WP_003643605.1 | -
rxn04727 | H2O + NAD + 1-Naphthaldehyde <=> NADH + 2 H+ + 1-Naphthoic acid | cytosol_0 | 1.2.1.- | WP_011101363.1 or WP_011101830.1 | -
rxn04744 | H2O + NAD + 4-Hydroxymethylsalicylaldehyde <=> NADH + 2 H+ + 4-Hydroxymethylsalicylate | cytosol_0 | 1.2.1.- | WP_011101830.1 or WP_011101363.1 | -

Subsystem: Naphthalene degradation